Fatty acid synthesis in an organism or community that the file does not name
Subsystem of SRR9222049.asm1 (Gibbons-Lab/2021_microbiome_course_data), a genome-scale metabolic model of an organism or community that the file does not name. It holds 4 reactions and 6 genes.
The model file names no subsystems; reactions are grouped by the subsystem or pathway that their identifiers have in BiGG, VMH, KEGG or MetaCyc, so a group may be only a fragment of its pathway.

1. Fatty acid biosynthesis (n-C14:1)
   Dodecanoyl-ACP (n-C12:0ACP) + 2 H+ + Malonyl-[acyl-carrier protein] + NADPH => Acyl carrier protein + CO2 + H2O + NADP+ + Cis-tetradec-7-enoyl-[acyl-carrier protein] (n-C14:1)  (cytosol)
   Genes: (k141_8_11 and k141_8_6 and k141_8_7 and k141_8_9) or (k141_8_11 and k141_8_6 and k141_8_7 and k141_8_8 and k141_8_9)

2. B-ketoacyl synthetase (octadecanoate), EC 2.3.1.41
   Acetyl-CoA + 23 H+ + 8 Malonyl CoA + 16 NADPH => 8 CO2 + 9 CoA + 7 H2O + 16 NADP+ + Octadecanoate (n-C18:0)  (cytosol)
   Genes: (k141_8_4 and k141_8_7 and k141_8_8 and k141_8_9) or (k141_8_11 and k141_8_4 and k141_8_7 and k141_8_8 and k141_8_9)

3. B-ketoacyl synthetase (n-C18:1)
   Acetyl-CoA + 22 H+ + 8 Malonyl CoA + 15 NADPH => 8 CO2 + 9 CoA + 7 H2O + 15 NADP+ + Octadecenoate (n-C18:1)  (cytosol)
   Genes: (k141_8_4 and k141_8_7 and k141_8_8 and k141_8_9) or (k141_8_11 and k141_8_4 and k141_8_7 and k141_8_8 and k141_8_9)

4. B-ketoacyl synthetase (n-C16:1)
   Acetyl-CoA + 19 H+ + 7 Malonyl CoA + 13 NADPH => 7 CO2 + 8 CoA + 6 H2O + Hexadecenoate (n-C16:1) + 13 NADP+  (cytosol)
   Genes: (k141_8_4 and k141_8_7 and k141_8_8 and k141_8_9) or (k141_8_11 and k141_8_4 and k141_8_7 and k141_8_8 and k141_8_9)